Cardiolipin Biosynthesis CL(8:0/14:0/24:0/i-24:0) (SMP0230311)

Organism: Homo sapiens
Category: Metabolite Pathway / Metabolic

Summary:
Cardiolipin (CL) is an important component of the inner mitochondrial membrane where it constitutes about 20% of the total lipid composition. It is essential for the optimal function of numerous enzymes that are involved in mitochondrial energy metabolism (Wikipedia). Cardiolipin biosynthesis occurs mainly in the mitochondria, but there also exists an alternative synthesis route for CDP-diacylglycerol that takes place in the endoplasmic reticulum. This second route may supplement this pathway. All membrane-localized enzymes are coloured dark green in the image. First, dihydroxyacetone phosphate (or glycerone phosphate) from glycolysis is used by the cytosolic enzyme glycerol-3-phosphate dehydrogenase [NAD(+)] to synthesize sn-glycerol 3-phosphate. Second, the mitochondrial outer membrane enzyme glycerol-3-phosphate acyltransferase esterifies an acyl-group to the sn-1 position of sn-glycerol 3-phosphate to form 1-acyl-sn-glycerol 3-phosphate (lysophosphatidic acid or LPA). Third, the enzyme 1-acyl-sn-glycerol-3-phosphate acyltransferase converts LPA into phosphatidic acid (PA or 1,2-diacyl-sn-glycerol 3-phosphate) by esterifying an acyl-group to the sn-2 position of the glycerol backbone. PA is then transferred to the inner mitochondrial membrane to continue cardiolipin synthesis. Fourth, magnesium-dependent phosphatidate cytidylyltransferase catalyzes the conversion of PA into CDP-diacylglycerol. Fifth, CDP-diacylglycerol--glycerol-3-phosphate 3-phosphatidyltransferase synthesizes phosphatidylglycerophosphate (PGP). Sixth, phosphatidylglycerophosphatase and protein-tyrosine phosphatase dephosphorylates PGP to form phosphatidylglycerol (PG). Last, cardiolipin synthase catalyzes the synthesis of cardiolipin by transferring a phosphatidyl group from a second CDP-diacylglycerol to PG. It requires a divalent metal cation cofactor.

Reactions among these elements:
1. Dihydroxyacetone phosphate + NADH => Glycerol 3-phosphate + NAD; enzyme: Glycerol-3-phosphate dehydrogenase [NAD(+)], cytoplasmic (GPD1)
2. Octanoyl-CoA + Glycerol 3-phosphate => Coenzyme A + LysoPA(8:0/0:0); enzyme: Glycerol-3-phosphate acyltransferase (GPAM)
3. LysoPA(8:0/0:0) + Tetradecanoyl-CoA  => Coenzyme A + PA(8:0/14:0); enzyme: 1-Acyl-sn-glycerol-3-phosphate acyltransferase epsilon

Proteins:
Glycerol-3-phosphate dehydrogenase [NAD(+)], cytoplasmic (GPD1, P21695); 1-Acyl-sn-glycerol-3-phosphate acyltransferase epsilon (AGPAT5, Q9NUQ2); Phosphatidate cytidylyltransferase 2 (CDS2, O95674); CDP-diacylglycerol--glycerol-3-phosphate 3-phosphatidyltransferase, mitochondrial (PGS1, Q32NB8); Phosphatidylglycerophosphatase and protein-tyrosine phosphatase 1 (PTPMT1, Q8WUK0); Cardiolipin synthase (CRLS1, Q9UJA2); Glycerol-3-phosphate acyltransferase

Genes in the diagram:
GPAM

Metabolites:
Coenzyme A; Cytidine monophosphate; Cytidine triphosphate; Dihydroxyacetone phosphate; Glycerol 3-phosphate; Hydrogen Ion; LysoPA(8:0/0:0); NAD; NADH; Octanoyl-CoA; PA(8:0/14:0); PG(16:0/16:0); Phosphate; Pyrophosphate; Tetradecanoyl-CoA ; Water

References:
PMID 16678169, PMID 21173190, PMID 22409430, PMID 18238778, PMID 16460752, PMID 24549054, PMID 7772607, PMID 14702039, PMID 17974005